The Consensus Genome-Scale Metabolic Model of Yeast (hongzhonglu/digital_cell_course): Nitrogen metabolism
Organism: Saccharomyces cerevisiae S288C
3 reactions.

1. bicarbonate formation
   CO2 + H2O ⇌ bicarbonate + H+  (mitochondrion)

2. bicarbonate formation
   CO2 + H2O ⇌ bicarbonate + H+  (nucleus)

3. bicarbonate formation
   CO2 + H2O ⇌ bicarbonate + H+  (extracellular)